EMBL GEMs Eubacterium ventriosum ATCC 27560: Valine, leucine and isoleucine degradation
Organism: Eubacterium ventriosum ATCC 27560
4 reactions and 1 gene.
The model file names no subsystems; reactions are grouped by the subsystem or pathway that their identifiers have in BiGG, VMH, KEGG or MetaCyc, so a group may be only a fragment of its pathway.

- H2O + Trans-2-Methylbut-2-enoyl-CoA <=> (S)-3-Hydroxy-2-methylbutyryl-CoA in the cytosol. 2 Methylprop 2 enoyl CoA  2 Methylbut 2 enoyl CoA (EC 4.2.1.17), no gene assigned.
- NAD+ + (S)-3-Hydroxy-2-methylbutyryl-CoA <=> H+ + NADH + 2-Methyl-3-acetoacetyl-CoA in the cytosol. 3 hydroxyacyl CoA dehydrogenase  2 Methylacetoacetyl CoA (EC 1.1.1.35), no gene assigned.
- CoA + 2-Methyl-3-acetoacetyl-CoA => Acetyl-CoA + Propanoyl-CoA in the cytosol. 2-Methylacetyl-CoA thiolase (EC 2.3.1.9), encoded by NQ558_RS06885 [WP_005363805_1].
- (S)-3-Methyl-2-oxopentanoate + CoA + NAD+ => CO2 + NADH + 2-Methylbutanoyl-CoA in the cytosol. 2-oxoisovalerate dehydrogenase (acylating; 3-methyl-2-oxopentanoate) (EC 1.2.1.25), no gene assigned.